One subsystem of KBase model GCF_000185905.1, a genome-scale metabolic model of Mesorhizobium ciceri biovar biserrulae WSM1271: 104 reactions and 22 genes.
The model file names no subsystems; reactions are grouped by the subsystem or pathway that their identifiers have in BiGG, VMH, KEGG or MetaCyc, so a group may be only a fragment of its pathway.

1. Lysophospholipase L1 (2-acylglycerophosphoethanolamine, n-C16:1) (periplasm), EC 3.1.1.5
   H2O + 1-Acyl-sn-glycero-3-phosphoethanolamine hexadec-9-enoyl <-> H+ + Glycerophosphoethanolamine + hexadecenoate  (cytosol)
   Genes: Mesci_3114 or Mesci_1874

2. Lysophospholipase L2 (2-acylglycerophosphoethanolamine, n-C12:0), EC 3.1.1.5
   H2O + 2-Acyl-sn-glycero-3-phosphoethanolamine dodecanoyl <-> H+ + Glycerophosphoethanolamine + ddca  (cytosol)
   Genes: Mesci_3114 or Mesci_1874

3. Lysophospholipase L1 (2-acylglycerophosphoethanolamine, n-C18:1) (periplasm), EC 3.1.1.5
   H2O + L-2-Lysophosphatidylethanolamine <-> H+ + Glycerophosphoethanolamine + octadecenoate  (cytosol)
   Genes: Mesci_3114 or Mesci_1874

4. Lysophospholipase L2 (2-acylglycerophosphoethanolamine, n-C16:0), EC 3.1.1.5
   H2O + 2-Acyl-sn-glycero-3-phosphoethanolamine (n-C16:0) <-> H+ + Palmitate + Glycerophosphoethanolamine  (cytosol)
   Genes: Mesci_3114 or Mesci_1874

5. Lysophospholipase L1 (2-acylglycerophosphotidate, n-C16:0) (periplasm), EC 3.1.1.5
   H2O + 1-hexadecanoyl-sn-glycerol 3-phosphate <-> 2 H+ + Glycerol-3-phosphate + Palmitate  (cytosol)
   Genes: Mesci_3114 or Mesci_1874

6. Lysophospholipase L2 (2-acylglycerophosphotidate, n-C12:0), EC 3.1.1.5
   H2O + 2-dodecanoyl-sn-glycerol 3-phosphate <-> 2 H+ + Glycerol-3-phosphate + ddca  (cytosol)
   Genes: Mesci_3114 or Mesci_1874

7. Lysophospholipase L1 (2-acylglycerophosphotidate, n-C12:0) (periplasm), EC 3.1.1.5
   H2O + 1-dodecanoyl-sn-glycerol 3-phosphate <-> H+ + Glycerol-3-phosphate + ddca  (cytosol)
   Genes: Mesci_3114 or Mesci_1874

8. Lysophospholipase L2 (2-acylglycerophosphotidate, n-C18:1), EC 3.1.1.5
   H2O + 2-octadec-11-enoyl-sn-glycerol 3-phosphate <-> 2 H+ + Glycerol-3-phosphate + octadecenoate  (cytosol)
   Genes: Mesci_3114 or Mesci_1874

9. Lysophospholipase L1 (2-acylglycerophosphotidate, n-C18:1) (periplasm), EC 3.1.1.5
   H2O + 1-octadec-11-enoyl-sn-glycerol 3-phosphate <-> 2 H+ + Glycerol-3-phosphate + octadecenoate  (cytosol)
   Genes: Mesci_3114 or Mesci_1874

10. sn-Glycerol-3-phosphate:NADP+ 2-oxidoreductase, EC 1.1.1.94
   NADP + Glycerol-3-phosphate <-> NADPH + H+ + Glycerone-phosphate  (cytosol)
   Genes: Mesci_1047

11. sn-Glycerol-3-phosphate:NAD+ 2-oxidoreductase, EC 1.1.1.8, 1.1.1.94
   NAD + Glycerol-3-phosphate <-> NADH + H+ + Glycerone-phosphate  (cytosol)
   Genes: Mesci_1047

12. sn-Glycerol-3-phosphate:(acceptor) 2-oxidoreductase, EC 1.1.5.3, 1.1.99.5
   FAD + H+ + Glycerol-3-phosphate <-> Glycerone-phosphate + FADH2  (cytosol)
   Genes: Mesci_4035

13. glycerol-3-phosphate acyltransferase (C18:0), EC 2.3.1.15
   H+ + Glycerol-3-phosphate + Octadecanoyl-ACP -> ACP + 1-octadecanoyl-sn-glycerol 3-phosphate  (cytosol)
   Genes: Mesci_4462 and Mesci_4017 and Mesci_3703

14. Lysophospholipase L1 (2-acylglycerophosphotidate, n-C18:0) (periplasm), EC 3.1.1.5
   H2O + 1-octadecanoyl-sn-glycerol 3-phosphate <-> H+ + Glycerol-3-phosphate + ocdca  (cytosol)
   Genes: Mesci_3114 or Mesci_1874

15. Phosphatidylglycerol synthase (n-C16:0), EC 2.7.8.5
   Glycerol-3-phosphate + CDP-1,2-dihexadecanoylglycerol <-> CMP + Phosphatidylglycerophosphate dihexadecanoyl  (cytosol)
   Genes: Mesci_4714 and Mesci_4605 and Mesci_4678

16. phosphatidylglycerol phosphate phosphatase (n-C16:0), EC 3.1.3.27
   H2O + Phosphatidylglycerophosphate dihexadecanoyl -> Phosphate + H+ + Phosphatidylglycerol dihexadecanoyl  (cytosol)
   Genes: Mesci_4393

17. Phosphatidylglycerol synthase (n-C18:1), EC 2.7.8.5
   Glycerol-3-phosphate + CDP-1,2-dioctadec-11-enoylglycerol <-> CMP + Phosphatidylglycerophosphate dioctadec-11-enoyl  (cytosol)
   Genes: Mesci_4605 and Mesci_4714 and Mesci_4678

18. phosphatidylglycerol phosphate phosphatase (n-C18:1), EC 3.1.3.27
   H2O + Phosphatidylglycerophosphate dioctadec-11-enoyl -> Phosphate + H+ + Phosphatidylglycerol dioctadec-11-enoyl  (cytosol)
   Genes: Mesci_4393

19. Lysophospholipase L2 (2-acylglycerophosphotidate, n-C18:0), EC 3.1.1.5
   H2O + 2-octadecanoyl-sn-glycerol 3-phosphate <-> 2 H+ + Glycerol-3-phosphate + ocdca  (cytosol)
   Genes: Mesci_3114 or Mesci_1874

20. Lysophospholipase L2 (2-acylglycerophosphotidate, n-C16:1), EC 3.1.1.5
   H2O + 2-hexadec-9-enoyl-sn-glycerol 3-phosphate <-> 2 H+ + Glycerol-3-phosphate + hexadecenoate  (cytosol)
   Genes: Mesci_3114 or Mesci_1874

21. glycerol-3-phosphate acyltransferase (C12:0), EC 2.3.1.15
   Glycerol-3-phosphate + Dodecanoyl-ACP -> ACP + 1-dodecanoyl-sn-glycerol 3-phosphate  (cytosol)
   Genes: Mesci_3703 and Mesci_4017 and Mesci_4462

22. 1-tetradecanoyl-sn-glycerol 3-phosphate O-acyltransferase (n-C12:0), EC 2.3.1.51
   H+ + Dodecanoyl-ACP + 1-dodecanoyl-sn-glycerol 3-phosphate -> ACP + 1,2-didodecanoyl-sn-glycerol 3-phosphate  (cytosol)
   Genes: Mesci_4609 and Mesci_0034 and Mesci_1544

23. CDP-diacylglycerol synthetase (n-C12:0), EC 2.7.7.41
   CTP + 1,2-didodecanoyl-sn-glycerol 3-phosphate <-> PPi + H+ + CDP-1,2-didodecanoylglycerol  (cytosol)
   Genes: Mesci_4610 and Mesci_3977

24. Phosphatidylserine syntase (n-C12:0), EC 2.7.8.8
   L-Serine + CDP-1,2-didodecanoylglycerol -> CMP + 2 H+ + phosphatidylserine didodecanoyl  (cytosol)
   Genes: Mesci_4778

25. Phosphatidylserine decarboxylase (n-C12:0), EC 4.1.1.65
   2 H+ + phosphatidylserine didodecanoyl <-> CO2 + phosphatidylethanolamine didodecanoyl  (cytosol)
   Genes: Mesci_4779

26. Phosphatidylglycerol synthase (n-C12:0), EC 2.7.8.5
   Glycerol-3-phosphate + CDP-1,2-didodecanoylglycerol <-> CMP + Phosphatidylglycerophosphate didodecanoyl  (cytosol)
   Genes: Mesci_4605 and Mesci_4714 and Mesci_4678

27. phosphatidylglycerol phosphate phosphatase (n-C14:0), EC 3.1.3.27
   H2O + Phosphatidylglycerophosphate didodecanoyl -> Phosphate + H+ + Phosphatidylglycerol didodecanoyl  (cytosol)
   Genes: Mesci_4393

28. diacylglycerol kinase (n-C12:0), EC 2.7.1.107
   ATP + 1,2-Diacyl-sn-glycerol didodecanoyl <-> ADP + 1,2-didodecanoyl-sn-glycerol 3-phosphate  (cytosol)
   Genes: Mesci_4124

29. Phosphatidylglycerol synthase (n-C18:0), EC 2.7.8.5
   Glycerol-3-phosphate + CDP-1,2-dioctadecanoylglycerol <-> CMP + Phosphatidylglycerophosphate dioctadecanoyl  (cytosol)
   Genes: Mesci_4605 and Mesci_4714 and Mesci_4678

30. phosphatidylglycerol phosphate phosphatase (n-C18:0), EC 3.1.3.27
   H2O + Phosphatidylglycerophosphate dioctadecanoyl -> Phosphate + H+ + Phosphatidylglycerol dioctadecanoyl  (cytosol)
   Genes: Mesci_4393

31. Lysophospholipase L2 (2-acylglycerophosphotidate, n-C16:0), EC 3.1.1.5
   H2O + 2-hexadecanoyl-sn-glycerol 3-phosphate <-> 2 H+ + Glycerol-3-phosphate + Palmitate  (cytosol)
   Genes: Mesci_3114 or Mesci_1874

32. glycerol-3-phosphate acyltransferase (C14:0), EC 2.3.1.15
   Glycerol-3-phosphate + Myristoyl-ACP -> ACP + 1-tetradecanoyl-sn-glycerol 3-phosphate  (cytosol)
   Genes: Mesci_4462 and Mesci_4017 and Mesci_3703

33. 1-tetradecanoyl-sn-glycerol 3-phosphate O-acyltransferase (n-C14:0), EC 2.3.1.51
   H+ + Myristoyl-ACP + 1-tetradecanoyl-sn-glycerol 3-phosphate -> ACP + 1,2-ditetradecanoyl-sn-glycerol 3-phosphate  (cytosol)
   Genes: Mesci_4609 and Mesci_0034 and Mesci_1544

34. CDP-diacylglycerol synthetase (n-C14:0), EC 2.7.7.41
   CTP + 1,2-ditetradecanoyl-sn-glycerol 3-phosphate <-> PPi + H+ + CDP-1,2-ditetradecanoylglycerol  (cytosol)
   Genes: Mesci_4610 and Mesci_3977

35. Phosphatidylserine syntase (n-C14:0), EC 2.7.8.8
   L-Serine + CDP-1,2-ditetradecanoylglycerol -> CMP + 2 H+ + phosphatidylserine ditetradecanoyl  (cytosol)
   Genes: Mesci_4778

36. Phosphatidylserine decarboxylase (n-C14:0), EC 4.1.1.65
   2 H+ + phosphatidylserine ditetradecanoyl <-> CO2 + phosphatidylethanolamine ditetradecanoyl  (cytosol)
   Genes: Mesci_4779

37. Phosphatidylglycerol synthase (n-C14:0), EC 2.7.8.5
   Glycerol-3-phosphate + CDP-1,2-ditetradecanoylglycerol <-> CMP + Phosphatidylglycerophosphate ditetradecanoyl  (cytosol)
   Genes: Mesci_4605 and Mesci_4714 and Mesci_4678

38. phosphatidylglycerol phosphate phosphatase (n-C14:0), EC 3.1.3.27
   H2O + Phosphatidylglycerophosphate ditetradecanoyl -> Phosphate + H+ + Phosphatidylglycerol ditetradecanoyl  (cytosol)
   Genes: Mesci_4393

39. diacylglycerol kinase (n-C14:0), EC 2.7.1.107
   ATP + 1,2-Diacyl-sn-glycerol ditetradecanoyl <-> ADP + 1,2-ditetradecanoyl-sn-glycerol 3-phosphate  (cytosol)
   Genes: Mesci_4124

40. Lysophospholipase L1 (2-acylglycerophosphotidate, n-C14:0) (periplasm), EC 3.1.1.5
   H2O + 1-tetradecanoyl-sn-glycerol 3-phosphate <-> H+ + Glycerol-3-phosphate + Myristic acid  (cytosol)
   Genes: Mesci_3114 or Mesci_1874

41. glycerol-3-phosphate acyltransferase (C18:1), EC 2.3.1.15
   2 H+ + Glycerol-3-phosphate + Octadecenoyl-ACP -> ACP + 1-octadec-11-enoyl-sn-glycerol 3-phosphate  (cytosol)
   Genes: Mesci_4462 and Mesci_4017 and Mesci_3703

42. 1-octadec-7-enoyl-sn-glycerol 3-phosphate O-acyltransferase (n-C18:1), EC 2.3.1.51
   H+ + Octadecenoyl-ACP + 1-octadec-11-enoyl-sn-glycerol 3-phosphate -> ACP + 1,2-dioctadec-11-enoyl-sn-glycerol 3-phosphate  (cytosol)
   Genes: Mesci_4609 and Mesci_0034 and Mesci_1544

43. diacylglycerol kinase (n-C18:1), EC 2.7.1.107
   ATP + 1,2-Diacyl-sn-glycerol dioctadec-11-enoyl <-> ADP + 1,2-dioctadec-11-enoyl-sn-glycerol 3-phosphate  (cytosol)
   Genes: Mesci_4124

44. CDP-diacylglycerol synthetase (n-C18:1), EC 2.7.7.41
   CTP + 1,2-dioctadec-11-enoyl-sn-glycerol 3-phosphate <-> PPi + H+ + CDP-1,2-dioctadec-11-enoylglycerol  (cytosol)
   Genes: Mesci_4610 and Mesci_3977

45. Phosphatidylserine syntase (n-C18:1), EC 2.7.8.8
   L-Serine + CDP-1,2-dioctadec-11-enoylglycerol -> CMP + 2 H+ + phosphatidylserine dioctadec-11-enoyl  (cytosol)
   Genes: Mesci_4778

46. Phosphatidylserine decarboxylase (n-C18:1), EC 4.1.1.65
   2 H+ + phosphatidylserine dioctadec-11-enoyl <-> CO2 + phosphatidylethanolamine dioctadec-11-enoyl  (cytosol)
   Genes: Mesci_4779

47. Phosphatidylglycerol synthase (n-C14:1), EC 2.7.8.5
   Glycerol-3-phosphate + CDP-1,2-ditetradec-7-enoylglycerol <-> CMP + Phosphatidylglycerophosphate ditetradec-7-enoyl  (cytosol)
   Genes: Mesci_4605 and Mesci_4714 and Mesci_4678

48. phosphatidylglycerol phosphate phosphatase (n-C14:1), EC 3.1.3.27
   H2O + Phosphatidylglycerophosphate ditetradec-7-enoyl -> Phosphate + H+ + Phosphatidylglycerol ditetradec-7-enoyl  (cytosol)
   Genes: Mesci_4393

49. Lysophospholipase L2 (2-acylglycerophosphotidate, n-C14:0), EC 3.1.1.5
   H2O + 2-tetradecanoyl-sn-glycerol 3-phosphate <-> 2 H+ + Glycerol-3-phosphate + Myristic acid  (cytosol)
   Genes: Mesci_3114 or Mesci_1874

50. glycerol-3-phosphate acyltransferase (C14:1), EC 2.3.1.15
   2 H+ + Glycerol-3-phosphate + Tetradecenoyl-ACP -> ACP + 1-tetradec-7-enoyl-sn-glycerol 3-phosphate  (cytosol)
   Genes: Mesci_3703 and Mesci_4017 and Mesci_4462

51. Lysophospholipase L1 (2-acylglycerophosphotidate, n-C14:1) (periplasm), EC 3.1.1.5
   H2O + 1-tetradec-7-enoyl-sn-glycerol 3-phosphate -> 2 H+ + Glycerol-3-phosphate + tetradecenoate  (cytosol)
   Genes: Mesci_3114 or Mesci_1874

52. glycerol-3-phosphate acyltransferase (C16:1), EC 2.3.1.15
   2 H+ + Glycerol-3-phosphate + Hexadecenoyl-ACP -> ACP + 1-hexadec-9-enoyl-sn-glycerol 3-phosphate  (cytosol)
   Genes: Mesci_4462 and Mesci_4017 and Mesci_3703

53. 1-hexadec-7-enoyl-sn-glycerol 3-phosphate O-acyltransferase (n-C16:1), EC 2.3.1.51
   H+ + Hexadecenoyl-ACP + 1-hexadec-9-enoyl-sn-glycerol 3-phosphate -> ACP + 1,2-dihexadec-9-enoyl-sn-glycerol 3-phosphate  (cytosol)
   Genes: Mesci_4609 and Mesci_0034 and Mesci_1544

54. CDP-diacylglycerol synthetase (n-C16:1), EC 2.7.7.41
   CTP + 1,2-dihexadec-9-enoyl-sn-glycerol 3-phosphate <-> PPi + H+ + CDP-1,2-dihexadec-9-enoylglycerol  (cytosol)
   Genes: Mesci_4610 and Mesci_3977

55. Phosphatidylserine syntase (n-C16:1), EC 2.7.8.8
   L-Serine + CDP-1,2-dihexadec-9-enoylglycerol -> CMP + 2 H+ + phosphatidylserine dihexadec-9-enoyl  (cytosol)
   Genes: Mesci_4778

56. Phosphatidylserine decarboxylase (n-C16:1), EC 4.1.1.65
   2 H+ + phosphatidylserine dihexadec-9-enoyl <-> CO2 + phosphatidylethanolamine dihexadec-9enoyl  (cytosol)
   Genes: Mesci_4779

57. Phosphatidylglycerol synthase (n-C16:1), EC 2.7.8.5
   Glycerol-3-phosphate + CDP-1,2-dihexadec-9-enoylglycerol <-> CMP + Phosphatidylglycerophosphate dihexadec-9-enoyl  (cytosol)
   Genes: Mesci_4605 and Mesci_4714 and Mesci_4678

58. phosphatidylglycerol phosphate phosphatase (n-C16:1), EC 3.1.3.27
   H2O + Phosphatidylglycerophosphate dihexadec-9-enoyl -> Phosphate + H+ + Phosphatidylglycerol dihexadec-9-enoyl  (cytosol)
   Genes: Mesci_4393

59. diacylglycerol kinase (n-C16:1), EC 2.7.1.107
   ATP + 1,2-Diacyl-sn-glycerol dihexadec-9-enoyl <-> ADP + 1,2-dihexadec-9-enoyl-sn-glycerol 3-phosphate  (cytosol)
   Genes: Mesci_4124

60. Lysophospholipase L1 (2-acylglycerophosphotidate, n-C16:1) (periplasm), EC 3.1.1.5
   H2O + 1-hexadec-9-enoyl-sn-glycerol 3-phosphate <-> 2 H+ + Glycerol-3-phosphate + hexadecenoate  (cytosol)
   Genes: Mesci_3114 or Mesci_1874

61. glycerol-3-phosphate acyltransferase (C16:0), EC 2.3.1.15
   2 H+ + Glycerol-3-phosphate + Palmitoyl-ACP -> ACP + 1-hexadecanoyl-sn-glycerol 3-phosphate  (cytosol)
   Genes: Mesci_4462 and Mesci_4017 and Mesci_3703

62. 1-hexadecanoyl-sn-glycerol 3-phosphate O-acyltransferase (n-C16:0), EC 2.3.1.51
   H+ + Palmitoyl-ACP + 1-hexadecanoyl-sn-glycerol 3-phosphate -> ACP + 1,2-dihexadecanoyl-sn-glycerol 3-phosphate  (cytosol)
   Genes: Mesci_1544 and Mesci_0034 and Mesci_4609

63. diacylglycerol kinase (n-C16:0), EC 2.7.1.107
   ATP + 1,2-Diacyl-sn-glycerol dihexadecanoyl <-> ADP + 1,2-dihexadecanoyl-sn-glycerol 3-phosphate  (cytosol)
   Genes: Mesci_4124

64. CDP-diacylglycerol synthetase (n-C16:0), EC 2.7.7.41
   CTP + 1,2-dihexadecanoyl-sn-glycerol 3-phosphate <-> PPi + H+ + CDP-1,2-dihexadecanoylglycerol  (cytosol)
   Genes: Mesci_4610 and Mesci_3977

65. Phosphatidylserine syntase (n-C16:0), EC 2.7.8.8
   L-Serine + CDP-1,2-dihexadecanoylglycerol -> CMP + 2 H+ + phosphatidylserine dihexadecanoyl  (cytosol)
   Genes: Mesci_4778

66. Phosphatidylserine decarboxylase (n-C16:0), EC 4.1.1.65
   2 H+ + phosphatidylserine dihexadecanoyl <-> CO2 + phosphatidylethanolamine dihexadecanoyl  (cytosol)
   Genes: Mesci_4779

67. Lysophospholipase L1 (2-acylglycerophosphoglycerol, n-C16:1) (periplasm), EC 3.1.1.5
   H2O + 1-Acyl-sn-glycero-3-phosphoglycerol hexadec-9-enoyl <-> H+ + Glycerophosphoglycerol + hexadecenoate  (cytosol)
   Genes: Mesci_3114 or Mesci_1874

68. Glycerophosphodiester phosphodiesterase (Glycerophosphoglycerol), EC 3.1.4.46
   H2O + Glycerophosphoglycerol -> H+ + Glycerol-3-phosphate + Glycerol  (cytosol)
   Genes: Mesci_3684 and Mesci_3990 and Mesci_4438

69. Lysophospholipase L2 (2-acylglycerophosphoglycerol, n-C12:0), EC 3.1.1.5
   H2O + 2-Acyl-sn-glycero-3-phosphoglycerol dodecanoyl <-> H+ + ddca + Glycerophosphoglycerol  (cytosol)
   Genes: Mesci_3114 or Mesci_1874

70. Lysophospholipase L1 (2-acylglycerophosphoethanolamine, n-C12:0) (periplasm), EC 3.1.1.5
   H2O + 1-Acyl-sn-glycero-3-phosphoethanolamine dodecanoyl <-> H+ + Glycerophosphoethanolamine + ddca  (cytosol)
   Genes: Mesci_3114 or Mesci_1874

71. Lysophospholipase L2 (2-acylglycerophosphoethanolamine, n-C18:1), EC 3.1.1.5
   H2O + 2-Acyl-sn-glycero-3-phosphoethanolamine octadec-11-enoyl <-> H+ + Glycerophosphoethanolamine + octadecenoate  (cytosol)
   Genes: Mesci_3114 or Mesci_1874

72. Lysophospholipase L2 (2-acylglycerophosphoethanolamine, n-C14:0), EC 3.1.1.5
   H2O + 2-Acyl-sn-glycero-3-phosphoethanolamine tetradecanoyl <-> H+ + Glycerophosphoethanolamine + Myristic acid  (cytosol)
   Genes: Mesci_3114 or Mesci_1874

73. Lysophospholipase L2 (2-acylglycerophosphoethanolamine, n-C18:0), EC 3.1.1.5
   H2O + 2-Acyl-sn-glycero-3-phosphoethanolamine (n-C18:0) <-> H+ + Glycerophosphoethanolamine + ocdca  (cytosol)
   Genes: Mesci_3114 or Mesci_1874

74. Lysophospholipase L1 (2-acylglycerophosphoethanolamine, n-C14:0) (periplasm), EC 3.1.1.5
   H2O + 1-Acyl-sn-glycero-3-phosphoethanolamine tetradecanoyl <-> H+ + Glycerophosphoethanolamine + Myristic acid  (cytosol)
   Genes: Mesci_3114 or Mesci_1874

75. sn-Glycero-3-phosphoethanolamine glycerophosphohydrolase, EC 3.1.4.2, 3.1.4.46
   H2O + Glycerophosphoethanolamine -> H+ + Glycerol-3-phosphate + Aminoethanol  (cytosol)
   Genes: Mesci_3684 and Mesci_3990 and Mesci_4438

76. Lysophospholipase L1 (2-acylglycerophosphoethanolamine, n-C16:0) (periplasm), EC 3.1.1.5
   H2O + 1-Acyl-sn-glycero-3-phosphoethanolamine hexadecanoyl <-> H+ + Palmitate + Glycerophosphoethanolamine  (cytosol)
   Genes: Mesci_3114 or Mesci_1874

77. Lysophospholipase L1 (2-acylglycerophosphoglycerol, n-C16:0) (periplasm), EC 3.1.1.5
   H2O + 1-Acyl-sn-glycero-3-phosphoglycerol hexadecanoyl <-> H+ + Palmitate + Glycerophosphoglycerol  (cytosol)
   Genes: Mesci_3114 or Mesci_1874

78. Lysophospholipase L2 (2-acylglycerophosphoglycerol, n-C16:0), EC 3.1.1.5
   H2O + 2-Acyl-sn-glycero-3-phosphoglycerol hexadecanoyl <-> H+ + Palmitate + Glycerophosphoglycerol  (cytosol)
   Genes: Mesci_3114 or Mesci_1874

79. Lysophospholipase L1 (2-acylglycerophosphoglycerol, n-C18:0) (periplasm), EC 3.1.1.5
   H2O + 1-Acyl-sn-glycero-3-phosphoglycerol octadecanoyl <-> H+ + ocdca + Glycerophosphoglycerol  (cytosol)
   Genes: Mesci_3114 or Mesci_1874

80. Lysophospholipase L2 (2-acylglycerophosphoglycerol, n-C18:0), EC 3.1.1.5
   H2O + 2-Acyl-sn-glycero-3-phosphoglycerol octadecanoyl <-> H+ + ocdca + Glycerophosphoglycerol  (cytosol)
   Genes: Mesci_3114 or Mesci_1874

81. Lysophospholipase L1 (2-acylglycerophosphoglycerol, n-C14:1) (periplasm), EC 3.1.1.5
   H2O + 1-Acyl-sn-glycero-3-phosphoglycerol tetradec-7-enoyl <-> H+ + Glycerophosphoglycerol + tetradecenoate  (cytosol)
   Genes: Mesci_3114 or Mesci_1874

82. Lysophospholipase L2 (2-acylglycerophosphoglycerol, n-C14:0), EC 3.1.1.5
   H2O + 2-Acyl-sn-glycero-3-phosphoglycerol tetradecanoyl <-> H+ + Glycerophosphoglycerol + Myristic acid  (cytosol)
   Genes: Mesci_3114 or Mesci_1874

83. Lysophospholipase L2 (2-acylglycerophosphoglycerol, n-C18:1), EC 3.1.1.5
   H2O + 2-Acyl-sn-glycero-3-phosphoglycerol octadec-11-enoyl <-> H+ + Glycerophosphoglycerol + octadecenoate  (cytosol)
   Genes: Mesci_3114 or Mesci_1874

84. Lysophospholipase L1 (2-acylglycerophosphoglycerol, n-C12:0) (periplasm), EC 3.1.1.5
   H2O + 1-Acyl-sn-glycero-3-phosphoglycerol dodecanoyl <-> H+ + ddca + Glycerophosphoglycerol  (cytosol)
   Genes: Mesci_3114 or Mesci_1874

85. Lysophospholipase L1 (2-acylglycerophosphoglycerol, n-C14:0) (periplasm), EC 3.1.1.5
   H2O + 1-Acyl-sn-glycero-3-phosphoglycerol tetradecanoyl <-> H+ + Glycerophosphoglycerol + Myristic acid  (cytosol)
   Genes: Mesci_3114 or Mesci_1874

86. Lysophospholipase L1 (2-acylglycerophosphoglycerol, n-C18:1) (periplasm), EC 3.1.1.5
   H2O + 1-Acyl-sn-glycero-3-phosphoglycerol octadec-11-enoyl <-> H+ + Glycerophosphoglycerol + octadecenoate  (cytosol)
   Genes: Mesci_3114 or Mesci_1874

87. Lysophospholipase L2 (2-acylglycerophosphoglycerol, n-C16:1), EC 3.1.1.5
   H2O + 2-Acyl-sn-glycero-3-phosphoglycerol hexadec-9-enoyl <-> H+ + Glycerophosphoglycerol + hexadecenoate  (cytosol)
   Genes: Mesci_3114 or Mesci_1874

88. Lysophospholipase L2 (2-acylglycerophosphoethanolamine, n-C16:1), EC 3.1.1.5
   H2O + 2-Acyl-sn-glycero-3-phosphoethanolamine hexadec-9-enoyl <-> H+ + Glycerophosphoethanolamine + hexadecenoate  (cytosol)
   Genes: Mesci_3114 or Mesci_1874

89. Lysophospholipase L1 (2-acylglycerophosphoethanolamine, n-C14:1) (periplasm), EC 3.1.1.5
   H2O + 1-Acyl-sn-glycero-3-phosphoethanolamine tetradec-7-enoyl <-> H+ + Glycerophosphoethanolamine + tetradecenoate  (cytosol)
   Genes: Mesci_3114 or Mesci_1874

90. 1-tetradec-7-enoyl-sn-glycerol 3-phosphate O-acyltransferase (n-C14:1), EC 2.3.1.51
   H+ + Tetradecenoyl-ACP + 1-tetradec-7-enoyl-sn-glycerol 3-phosphate -> ACP + 1,2-ditetradec-7-enoyl-sn-glycerol 3-phosphate  (cytosol)
   Genes: Mesci_1544 and Mesci_0034 and Mesci_4609

91. diacylglycerol kinase (n-C14:1), EC 2.7.1.107
   ATP + 1,2-Diacyl-sn-glycerol ditetradec-7-enoyl <-> ADP + 1,2-ditetradec-7-enoyl-sn-glycerol 3-phosphate  (cytosol)
   Genes: Mesci_4124

92. CDP-diacylglycerol synthetase (n-C14:1), EC 2.7.7.41
   CTP + 1,2-ditetradec-7-enoyl-sn-glycerol 3-phosphate <-> PPi + H+ + CDP-1,2-ditetradec-7-enoylglycerol  (cytosol)
   Genes: Mesci_4610 and Mesci_3977

93. Phosphatidylserine syntase (n-C14:1), EC 2.7.8.8
   L-Serine + CDP-1,2-ditetradec-7-enoylglycerol -> CMP + 2 H+ + phosphatidylserine ditetradec-7-enoyl  (cytosol)
   Genes: Mesci_4778

94. Phosphatidylserine decarboxylase (n-C14:1), EC 4.1.1.65
   2 H+ + phosphatidylserine ditetradec-7-enoyl <-> CO2 + phosphatidylethanolamine ditetradec-7-enoyl  (cytosol)
   Genes: Mesci_4779

95. 1-octadecanoyl-sn-glycerol 3-phosphate O-acyltransferase (n-C18:0), EC 2.3.1.51
   2 H+ + Octadecanoyl-ACP + 1-octadecanoyl-sn-glycerol 3-phosphate -> ACP + 1,2-dioctadecanoyl-sn-glycerol 3-phosphate  (cytosol)
   Genes: Mesci_1544 and Mesci_0034 and Mesci_4609

96. CDP-diacylglycerol synthetase (n-C18:0), EC 2.7.7.41
   CTP + 1,2-dioctadecanoyl-sn-glycerol 3-phosphate <-> PPi + H+ + CDP-1,2-dioctadecanoylglycerol  (cytosol)
   Genes: Mesci_4610 and Mesci_3977

97. Phosphatidylserine syntase (n-C18:0), EC 2.7.8.8
   L-Serine + CDP-1,2-dioctadecanoylglycerol -> CMP + 2 H+ + phosphatidylserine dioctadecanoyl  (cytosol)
   Genes: Mesci_4778

98. Phosphatidylserine decarboxylase (n-C18:0), EC 4.1.1.65
   2 H+ + phosphatidylserine dioctadecanoyl <-> CO2 + phosphatidylethanolamine dioctadecanoyl  (cytosol)
   Genes: Mesci_4779

99. diacylglycerol kinase (n-C18:0), EC 2.7.1.107
   ATP + 1,2-Diacyl-sn-glycerol dioctadecanoyl <-> ADP + 1,2-dioctadecanoyl-sn-glycerol 3-phosphate  (cytosol)
   Genes: Mesci_4124

100. sn-Glycero-3-phosphocholine glycerophosphohydrolase, EC 3.1.4.2, 3.1.4.46
   H2O + Glycerophosphocholine -> H+ + Glycerol-3-phosphate + Choline  (cytosol)
   Genes: Mesci_4438 and Mesci_3684 and Mesci_3990

101. Lysophospholipase L2 (2-acylglycerophosphoglycerol, n-C14:1), EC 3.1.1.5
   H2O + 2-Acyl-sn-glycero-3-phosphoglycerol tetradec-7-enoyl -> H+ + Glycerophosphoglycerol + tetradecenoate  (cytosol)
   Genes: Mesci_3114 or Mesci_1874

102. Lysophospholipase L2 (2-acylglycerophosphoethanolamine, n-C14:1), EC 3.1.1.5
   H2O + 2-Acyl-sn-glycero-3-phosphoethanolamine tetradec-7-enoyl -> H+ + Glycerophosphoethanolamine + tetradecenoate  (cytosol)
   Genes: Mesci_3114 or Mesci_1874

103. Lysophospholipase L1 (2-acylglycerophosphoethanolamine, n-C18:0) (periplasm), EC 3.1.1.5
   H2O + H+ + L-2-Lysophosphatidylethanolamine -> Glycerophosphoethanolamine + ocdca  (cytosol)
   Genes: Mesci_3114 or Mesci_1874

104. Lysophospholipase L2 (2-acylglycerophosphotidate, n-C14:1), EC 3.1.1.5
   H2O + 2-tetradec-7-enoyl-sn-glycerol 3-phosphate -> 2 H+ + Glycerol-3-phosphate + tetradecenoate  (cytosol)
   Genes: Mesci_3114 or Mesci_1874

Subsystem: Glycerophospholipid metabolism